output_pathwaytools_HS (PaulineGHG/aucomana): L-histidine biosynthesis
Organism: an organism or community that the file does not name
10 reactions and 8 genes.

1. ATP phosphoribosyltransferase
   1-(5-phospho-β-D-ribosyl)-ATP + diphosphate <=> ATP + 5-phospho-α-D-ribose 1-diphosphate  (cytosol)
   Genes: EcHS_A2158

2. histidinol-phosphate aminotransferase
   L-histidinol phosphate + 2-oxoglutarate <=> 3-(imidazol-4-yl)-2-oxopropyl phosphate + L-glutamate  (cytosol)
   Genes: EcHS_A2160

3. histidinol-phosphatase/imidazoleglycerol- phosphate dehydratase
   L-histidinol phosphate + H2O => histidinol + phosphate  (cytosol)
   Genes: EcHS_A2161

4. histidinol dehydrogenase
   histidinol + NAD+ <=> H+ + histidinal + NADH  (cytosol)
   Genes: EcHS_A2159

5. histidinol dehydrogenase
   histidinal + H2O + NAD+ => 2 H+ + L-histidine + NADH  (cytosol)
   Genes: EcHS_A2159

6. phosphoribosyl-AMP cyclohydrolase/phosphoribosyl-ATP pyrophosphatase
   1-(5-phospho-β-D-ribosyl)-ATP + H2O => 1-(5-phospho-β-D-ribosyl)-AMP + diphosphate + H+  (cytosol)
   Genes: EcHS_A2165

7. phosphoribosyl-AMP cyclohydrolase/phosphoribosyl-ATP pyrophosphatase
   1-(5-phospho-β-D-ribosyl)-AMP + H2O => 1-(5-phospho-β-D-ribosyl)-5-[(5-phosphoribosylamino)methylideneamino]imidazole-4-carboxamide  (cytosol)
   Genes: EcHS_A2165

8. phosphoribosylformimino-5-aminoimidazole carboxamide ribotide isomerase
   1-(5-phospho-β-D-ribosyl)-5-[(5-phosphoribosylamino)methylideneamino]imidazole-4-carboxamide => phosphoribulosylformimino-AICAR-phosphate  (cytosol)
   Genes: EcHS_A2163

9. imidazole glycerol phosphate synthase, glutamine amidotransferase
   phosphoribulosylformimino-AICAR-phosphate + L-glutamine => H+ + L-glutamate + D-erythro-1-(imidazol-4-yl)-glycerol 3-phosphate + 5-amino-1-(5-phospho-D-ribosyl)imidazole-4-carboxamide  (cytosol)
   Genes: (EcHS_A2164) or (EcHS_A2162)

10. histidinol-phosphatase/imidazoleglycerol- phosphate dehydratase
   D-erythro-1-(imidazol-4-yl)-glycerol 3-phosphate => H2O + 3-(imidazol-4-yl)-2-oxopropyl phosphate  (cytosol)
   Genes: EcHS_A2161